filtered-Reactions.tbl (DriesClose/Validation-PaRMMoSaHN): ARGDEGRAD-PWY2
Organism: an organism or community that the file does not name
4 reactions and 7 genes.

1. ATP:carbamate phosphotransferase, EC 2.7.2.2
   CO2 + ATP + NH3 <-> 2 H+ + ADP + Carbamoylphosphate  (cytosol)
   Genes: MAHDIM_09590 or MAHDIM_11685 or MAHDIM_11690

2. ATP:carbamate phosphotransferase, EC 2.7.2.2
   ATP + Carbamate <-> ADP + Carbamoylphosphate  (cytosol)
   Genes: MAHDIM_09590 or MAHDIM_11685 or MAHDIM_11690

3. Carbamoyl-phosphate:L-ornithine carbamoyltransferase, EC 2.1.3.3
   Carbamoylphosphate + Ornithine -> Phosphate + H+ + Citrulline  (cytosol)
   Genes: MAHDIM_04755 or MAHDIM_09605 or MAHDIM_11700

4. L-Arginine iminohydrolase, EC 3.5.3.6
   H2O + L-Arginine -> Citrulline + NH3  (cytosol)
   Genes: MAHDIM_11705